One subsystem of AGORA2 Streptococcus pneumoniae GA41565, a genome-scale metabolic model of Streptococcus pneumoniae GA41565, version 2.01: 15 reactions and 18 genes.

- Acetaldehyde + Coenzyme A + Nicotinamide adenine dinucleotide ⇌ Acetyl-CoA + proton + Nicotinamide adenine dinucleotide - reduced in the cytosol. acetaldehyde dehydrogenase (acetylating) (EC 1.2.1.10), encoded by CN07_RS13440. MetaNetX MNXR353.
- Acetyl-CoA + Carboxybiotin-carboxyl-carrier protein → Holocarboxylase (biotin covalent bound to Lys residue of apoC) + Malonyl-CoA in the cytosol. Acetyl-CoA:carbon-dioxide ligase (ADP-forming) (EC 6.4.1.2), encoded by CN07_RS05460 and CN07_RS05455. MetaNetX MNXR48676.
- Acetyl-CoA + hydrogenphosphate ⇌ Acetyl phosphate + Coenzyme A in the cytosol. phosphotransacetylase (EC 2.3.1.8), encoded by CN07_RS08490. MetaNetX MNXR4502.
- Acetate + ATP ⇌ Acetyl phosphate + ADP in the cytosol. acetate kinase (EC 2.7.2.1), encoded by CN07_RS13525. MetaNetX MNXR390.
- D-Glyceraldehyde + proton + Nicotinamide adenine dinucleotide - reduced ⇌ Glycerol + Nicotinamide adenine dinucleotide in the cytosol. alcohol dehydrogenase (glycerol) (EC 1.1.1.1), encoded by CN07_RS12425 or CN07_RS04790 or CN07_RS13440. MetaNetX MNXR68334.
- Water + (S)-lactaldehyde + Nicotinamide adenine dinucleotide → 2 proton + L-lactate + Nicotinamide adenine dinucleotide - reduced in the cytosol. Lactaldehyde Dehydrogenase (EC 1.2.1.22), encoded by CN07_RS14210. Rhea 14280; KEGG R01446; MetaNetX MNXR101018.
- 2 Ferricytochrome c + L-lactate → 2 Ferrocytochrome C + 2 proton + Pyruvate in the cytosol. L-Lactate dehydrogenase, irreversible, encoded by CN07_RS08950.
- Coenzyme A + Pyruvate → Acetyl-CoA + Formate in the cytosol. pyruvate formate lyase (EC 2.3.1.54), encoded by (CN07_RS04630 or CN07_RS05595) or (CN07_RS13165 or CN07_RS04600). MetaNetX MNXR4175.
- proton + O2 + hydrogenphosphate + Pyruvate → Acetyl phosphate + Carbon dioxide + Hydrogen peroxide in the cytosol. pyruvate oxidase (EC 1.2.3.3), encoded by CN07_RS06670. MetaNetX MNXR4372.
- L-lactate + Ubiquinone-8 → Pyruvate + Ubiquinol-8 in the cytosol. L-Lactate dehydrogenase (ubiquinone) (EC 1.1.2.3), encoded by CN07_RS08950. MetaNetX MNXR55668.
- L-lactate + Menaquinone 8 → Menaquinol 8 + Pyruvate in the cytosol. L-Lactate dehydrogenase (menaquinone) (EC 1.1.2.3), encoded by CN07_RS08950. MetaNetX MNXR69304.
- proton + Oxaloacetate + hydrogenphosphate ⇌ Carbon dioxide + Water + Phosphoenolpyruvate in the cytosol. phosphoenolpyruvate carboxylase, reversible (EC 4.1.1.31), encoded by CN07_RS08335. MetaNetX MNXR4381.
- glycerone + Phosphoenolpyruvate → Dihydroxyacetone phosphate + Pyruvate in the cytosol. Dihydroxyacetone phosphotransferase (EC 2.7.1.121), encoded by CN07_RS08755 or CN07_RS08755. MetaNetX MNXR1539.
- Water + (R)-S-lactoylglutathionate(1-) → Reduced glutathione + proton + D-lactate in the cytosol. Hydroxyacylglutathione Hydrolase (EC 3.1.2.6), encoded by CN07_RS11075. Rhea 25248; KEGG R01736; MetaNetX MNXR100353.
- Reduced glutathione + methylglyoxal → (R)-S-lactoylglutathionate(1-) in the cytosol. Lactoylglutathione Lyase (EC 4.4.1.5), encoded by CN07_RS07820. Rhea 19072; KEGG R02530; MetaNetX MNXR100355.

Subsystem: Pyruvate metabolism